# Cardiolipin Biosynthesis CL(10:0/i-20:0/21:0/22:0) (PW183982)

Organism: Homo sapiens
Category: Metabolic

## Summary
Cardiolipin (CL) is an important component of the inner mitochondrial membrane where it constitutes about 20% of the total lipid composition. It is essential for the optimal function of numerous enzymes that are involved in mitochondrial energy metabolism (Wikipedia). Cardiolipin biosynthesis occurs mainly in the mitochondria, but there also exists an alternative synthesis route for CDP-diacylglycerol that takes place in the endoplasmic reticulum. This second route may supplement this pathway. All membrane-localized enzymes are coloured dark green in the image. First, dihydroxyacetone phosphate (or glycerone phosphate) from glycolysis is used by the cytosolic enzyme glycerol-3-phosphate dehydrogenase [NAD(+)] to synthesize sn-glycerol 3-phosphate. Second, the mitochondrial outer membrane enzyme glycerol-3-phosphate acyltransferase esterifies an acyl-group to the sn-1 position of sn-glycerol 3-phosphate to form 1-acyl-sn-glycerol 3-phosphate (lysophosphatidic acid or LPA). Third, the enzyme 1-acyl-sn-glycerol-3-phosphate acyltransferase converts LPA into phosphatidic acid (PA or 1,2-diacyl-sn-glycerol 3-phosphate) by esterifying an acyl-group to the sn-2 position of the glycerol backbone. PA is then transferred to the inner mitochondrial membrane to continue cardiolipin synthesis. Fourth, magnesium-dependent phosphatidate cytidylyltransferase catalyzes the conversion of PA into CDP-diacylglycerol. Fifth, CDP-diacylglycerol--glycerol-3-phosphate 3-phosphatidyltransferase synthesizes phosphatidylglycerophosphate (PGP). Sixth, phosphatidylglycerophosphatase and protein-tyrosine phosphatase dephosphorylates PGP to form phosphatidylglycerol (PG). Last, cardiolipin synthase catalyzes the synthesis of cardiolipin by transferring a phosphatidyl group from a second CDP-diacylglycerol to PG. It requires a divalent metal cation cofactor.

## References
PMID 16678169, PMID 21173190, PMID 22409430, PMID 18238778, PMID 16460752